Gemmata_massiliana (AuReMe/HoloInteract): 3,8-divinyl-chlorophyllide a biosynthesis I (aerobic, light-dependent)
Organism: Gemmata massiliana
3 reactions and 3 genes.

1. oxygen-dependent coproporphyrinogen oxidase (RXN0-1461)
   coproporphyrinogen III + dioxygen + 2 H+ => protoporphyrinogen IX + 2 CO2 + 2 H2O  (cytosol)
   Genes: SOIL9_RS41430

2. protoporphyrinogen oxidase (PROTOPORGENOXI-RXN)
   protoporphyrinogen IX + 3 dioxygen => protoporphyrin IX + 3 hydrogen peroxide  (cytosol)
   Genes: SOIL9_RS37405

3. magnesium chelatase (RXN1F-20)
   ATP + protoporphyrin IX + Mg2+ + H2O => 3 H+ + Mg-protoporphyrin + phosphate + ADP  (cytosol)
   Genes: SOIL9_RS19115